Methionine Metabolism in an organism or community that the file does not name
Subsystem of NP_bin_27_pep (JianfengLiu1/Biohydrogen_GEMs_iMeta), a genome-scale metabolic model of an organism or community that the file does not name. It holds 10 reactions and 4 genes.
The model file names no subsystems; reactions are grouped by the subsystem or pathway that their identifiers have in BiGG, VMH, KEGG or MetaCyc, so a group may be only a fragment of its pathway.

- S-Adenosyl-L-homocysteine + H2O <=> Adenosine + L-Homocysteine in the cytosol. Adenosylhomocysteinase (EC 3.3.1.1), encoded by NP_bin_27_GM001337. Rhea 21708, 21709; KEGG R00192; MetaNetX MNXR95492.
- L-Homocysteine + S-Methyl-L-methionine => H+ + 2 L-Methionine in the cytosol. Homocysteine Methyltransferase (EC 2.1.1.10), no gene assigned. Rhea 26337, 26338; KEGG R11063; MetaNetX MNXR100578.
- ATP + H2O + L-Methionine => S-Adenosyl-L-methionine + Phosphate + Diphosphate in the cytosol. Methionine adenosyltransferase (EC 2.5.1.6), encoded by NP_bin_27_GM001749. Rhea 21080, 21081; KEGG R00177; MetaNetX MNXR101407.
- Hydrogen peroxide + L-Methionine => H2O + L-Methionine Sulfoxide in the cytosol. Methionine oxidation (spontaneous), spontaneous (no gene). MetaNetX MNXR101479.
- L-Methionine Sulfoxide + Reduced thioredoxin => H2O + L-Methionine + Oxidized thioredoxin in the cytosol. L-methionine-S-oxide reductase (EC 1.8.4.13, 1.8.4.14), encoded by NP_bin_27_GM000825 or NP_bin_27_GM001184. KEGG R02025; MetaNetX MNXR101484.
- Hydrogen peroxide + L-Methionine => H2O + L-methionine-R-sulfoxide in the cytosol. Methionine oxidation 2 (spontaneous), spontaneous (no gene). MetaNetX MNXR138590.
- L-methionine-R-sulfoxide + Reduced thioredoxin => H2O + L-Methionine + Oxidized thioredoxin in the cytosol. L-methionine-R-sulfoxide reductase (EC 1.8.4.14), encoded by NP_bin_27_GM001184. KEGG R07608; MetaNetX MNXR138594.
- 5-Methyltetrahydrofolate + L-Homocysteine => L-Methionine + 5,6,7,8-Tetrahydrofolate in the cytosol. Methionine synthase (EC 2.1.1.13), no gene assigned. Rhea http://identifiers.org/rhea/11172,http://identifiers.org/rhea/11173,http://identifiers.org/rhea/11174,http://identifiers.org/rhea/11175.
- L-Homoserine + Succinyl-CoA => O-Succinyl-L-homoserine + CoA in the cytosol. Homoserine O-succinyltransferase (EC 2.3.1.46), no gene assigned. Rhea http://identifiers.org/rhea/22008,http://identifiers.org/rhea/22009,http://identifiers.org/rhea/22010,http://identifiers.org/rhea/22011.
- Hydrogen sulfide + O-Succinyl-L-homoserine => L-Homocysteine + Succinate in the cytosol. O succinylhomoserine lyase  H2S (EC 2.5.1.-, 2.5.1.48), no gene assigned. Rhea http://identifiers.org/rhea/27826,http://identifiers.org/rhea/27827,http://identifiers.org/rhea/27828,http://identifiers.org/rhea/27829.